One subsystem of Path2Models BMID000000142414, a genome-scale metabolic model of secondary endosymbiont of Ctenarytaina eucalypti: 6 reactions and 5 genes.
The model assigns no subsystems; reactions are grouped by the KEGG pathway of their KEGG reaction, so a group may be only a fragment of its pathway. Arrows are two-way because the pipeline did not curate directions.

- CO(2) + D-ribulose 5-phosphate(2-) + NADPH ⇌ 6-phosphonatooxy-D-gluconate + NADP(+) in the intracellular. 6-phospho-D-gluconate:NADP+ 2-oxidoreductase (decarboxylating) (EC 1.1.1.-, 1.1.1.44), encoded by A359_02330.
- H(+) + 6-O-phosphono-D-glucono-1,5-lactone + NADPH ⇌ NADP(+) + beta-D-glucose 6-phosphate(2-) in the intracellular. D-glucose-6-phosphate:NADP+ 1-oxidoreductase (EC 1.1.1.49), encoded by A359_07860.
- H(+) + glutathione + ADP + phosphate ⇌ glycine + ATP + L-gamma-glutamyl-L-cysteinate(1-) in the intracellular. gamma-L-glutamyl-L-cysteine:glycine ligase (ADP-forming) (EC 6.3.2.3), encoded by A359_09180.
- H(+) + L-gamma-glutamyl-L-cysteinate(1-) + ADP + phosphate ⇌ ATP + L-cysteine zwitterion + L-glutamate in the intracellular. L-glutamate:L-cysteine gamma-ligase (ADP-forming) (EC 6.3.2.2), encoded by A359_00620.
- H2O + L-cysteinylglycine ⇌ glycine + L-cysteine zwitterion in the intracellular. L-cysteinylglycine dipeptidase (EC 3.4.11.1, 3.4.11.2, 3.4.11.23, 3.4.13.-, 3.4.13.18, 3.4.13.3), encoded by A359_00440.
- H2O + R-S-Cysteinylglycine ⇌ S-alkyl-L-cysteine + glycine in the intracellular. R04951 (EC 3.4.11.1, 3.4.11.2, 3.4.11.23, 3.4.13.-), encoded by A359_00440.

Subsystem: Glutathione metabolism